One subsystem of filtered-Reactions.tbl (DriesClose/Validation-PaRMMoSaHN), a genome-scale metabolic model of an organism or community that the file does not name: 11 reactions and 3 genes.

- 2 Acetyl-CoA <=> CoA + Acetoacetyl-CoA in the cytosol. Acetyl-CoA:acetyl-CoA C-acetyltransferase (EC 2.3.1.16, 2.3.1.9), encoded by MAHDIM_08525 or MAHDIM_10125. KEGG R00238; MetaNetX MNXR95194.
- H+ + NADPH + Acetoacetyl-CoA => NADP + (R)-3-Hydroxybutanoyl-CoA in the cytosol. (R)-3-Hydroxybutanoyl-CoA:NADP+ oxidoreductase (EC 1.1.1.36), encoded by MAHDIM_04620. KEGG R01977; MetaNetX MNXR107256.
- 2 H+ + NADPH + Acetoacetyl-CoA => NADP + 3-Hydroxybutanoyl-CoA in the cytosol. (S)-3-Hydroxybutanoyl-CoA:NADP+ oxidoreductase (EC 1.1.1.36), encoded by MAHDIM_04620. KEGG R05576; MetaNetX MNXR109694.
- NAD + M_3_Hydroxybutyryl_CoA <=> 2 H+ + NADH + Acetoacetyl-CoA in the cytosol. 3_Hydroxybutyryl_CoA_reductase (EC 1.1.1.36), encoded by MAHDIM_04620.
- Acetyl-CoA + Butyryl-CoA <=> CoA + 3-Oxohexanoyl-CoA in the cytosol. butanoyl-CoA:acetyl-CoA C-butanoyltransferase (EC 2.3.1.9, 2.3.1.16), encoded by MAHDIM_08525 or MAHDIM_10125. KEGG R01177; MetaNetX MNXR95196.
- H+ + NADPH + 3-Oxohexanoyl-CoA <=> NADP + (R)-Hydroxyhexanoyl-CoA in the cytosol. (3R)-3-Hydroxyacyl-CoA:NADP+ oxidoreductase (EC 1.1.1.36), encoded by MAHDIM_04620.
- NADP + (R)-3-Hydroxyacyl-CoA <=> H+ + NADPH + 3-Oxoacyl-CoA in the cytosol. (3R)-3-Hydroxyacyl-CoA:NADP+ oxidoreductase (EC 1.1.1.36), encoded by MAHDIM_04620. KEGG R01779; MetaNetX MNXR107165.
- H+ + NADPH + 3-Oxodecanoyl-CoA <=> NADP + (R)-Hydroxydecanoyl-CoA in the cytosol. (3R)-3-Hydroxyacyl-CoA:NADP+ oxidoreductase (EC 1.1.1.36), encoded by MAHDIM_04620.
- H+ + NADPH + 3-Oxododecanoyl-CoA <=> NADP + (R)-3-Hydroxydodecanoyl-CoA in the cytosol. (R)-Hydroxyacyl-CoA:NADP oxidoreductase (EC 1.1.1.36), encoded by MAHDIM_04620.
- H+ + NADPH + 3-Oxotetradecanoyl-CoA <=> NADP + (R)-3-hydroxytetradecanoyl-coa in the cytosol. (3R)-3-Hydroxyacyl-CoA:NADP+ oxidoreductase (EC 1.1.1.36), encoded by MAHDIM_04620.
- H+ + NADPH + 3-Oxooctanoyl-CoA <=> NADP + (R)-Hydroxyoctanoyl-CoA in the cytosol. (3R)-3-Hydroxyacyl-CoA:NADP+ oxidoreductase (EC 1.1.1.36), encoded by MAHDIM_04620.

Subsystem: PWY-8425